One subsystem of The Consensus Genome-Scale Metabolic Model of Yeast (hongzhonglu/digital_cell_course), a genome-scale metabolic model of Saccharomyces cerevisiae S288C: 8 reactions and 19 genes.

1. alpha 1,2-mannosyltransferase, EC 2.4.1.-
   beta-D-mannosyldiacetylchitobiosyldiphosphodolichol + GDP-alpha-D-mannose + H+ => alpha-D-mannosyl-beta-D-mannosyldiacetylchitobiosyldiphosphodolichol + GDP  (Golgi)
   Genes: KTR4 [YBR199W] or KTR3 [YBR205W] or KRE2 [YDR483W] or YUR1 [YJL139C] or KTR2 [YKR061W] or KTR5 [YNL029C] or KTR1 [YOR099W] or KTR6 [YPL053C]
   Evidence: PMID 14752117, 21623372, 8631921, 9020857
   KEGG R05002; MetaNetX MNXR109280
   Note: model.S(604,171) curated (PR #222)

2. dolichyl-phosphate D-mannosyltransferase, EC 2.4.1.83
   dolichyl phosphate [cytoplasm] + GDP-alpha-D-mannose [cytoplasm] => dolichyl D-mannosyl phosphate [endoplasmic reticulum] + GDP [cytoplasm] + H+ [cytoplasm]
   Genes: DPM1 [YPR183W]
   KEGG R01009; MetaNetX MNXR106788
   Note: model.S(601,318) curated (PR #222)

3. dolichyl-phosphate-mannose--protein mannosyltransferase, EC 2.4.1.109
   dolichyl D-mannosyl phosphate => dolichyl phosphate + mannan  (endoplasmic reticulum)
   Genes: (PMT2 [YAL023C] and PMT1 [YDL095W]) or PMT5 [YDL093W] or PMT4 [YJR143C] or PMT3 [YOR321W]
   MetaNetX MNXR136057
   Note: model.S(602,319) curated (PR #222)

4. UDP-N-acetyl-D-glucosamine:dolichyl-phosphate N-acetyl-D-glucosamine phosphotransferase, EC 2.7.8.15
   dolichyl phosphate + UDP-N-acetyl-alpha-D-glucosamine <=> N-Acetyl-D-glucosaminyldiphosphodolichol + UMP  (endoplasmic reticulum)
   Genes: ALG7 [YBR243C]
   KEGG R01007; MetaNetX MNXR106786
   Note: added after new annotation (PR #142)

5. dolichyl beta-D-glucosyl phosphate:D-Man-alpha-(1->2)-D-Man-alpha-(1->2)-D-Man-alpha-(1->3)-[D-Man-alpha-(1->2)-D-Man-alpha-(1->3)-[D-Man-alpha-(1->2)-D-Man-alpha-(1->6)]-D-Man-alpha-(1->6)]-D-Man-beta-(1->4)-D-GlcNAc-beta-(1->4)-D-GlcNAc-diphosphodolichol alpha-1,3-glucosyltransferase, EC 2.4.1.267
   H+ + Dolichyl beta-D-glucosyl phosphate + G00007 <=> dolichyl phosphate + G10598  (endoplasmic reticulum)
   Genes: ALG6 [YOR002W]
   KEGG R06262; MetaNetX MNXR110096
   Note: added after new annotation (PR #142) | model.S(602,3681) curated (PR #222)

6. UDPglucose:dolichyl-phosphate beta-D-glucosyltransferase, EC 2.4.1.117
   dolichyl phosphate + UDP-D-glucose <=> 2 H+ + UDP + Dolichyl beta-D-glucosyl phosphate  (endoplasmic reticulum)
   Genes: ALG5 [YPL227C]
   KEGG R01005; MetaNetX MNXR143462
   Note: added after new annotation (PR #142) | MetaNetX ID curated (PR #220) | model.S(602,3689) curated (PR #222)

7. Endoplasmic reticulum mannosyl-oligosaccharide 1,2-alpha-mannosidase (EC 3.2.1.113) (ER alpha-1,2-mannosidase) (Man(9)-alpha-mannosidase), EC 3.2.1.-
   4 H2O + G00011 <=> G00012 + 4 D-mannose  (endoplasmic reticulum)
   Genes: MNS1 [YJR131W] or MNL2 [YLR057W]
   KEGG R05982; MetaNetX MNXR109973
   Note: added after new annotation (PR #142)

8. alpha 1,2-mannosyloligosaccharide alpha-D-mannohydrolase, EC 3.2.1.113, 3.2.1.-
   H2O + G00011 <=> G10694 + D-mannose  (endoplasmic reticulum)
   Genes: MNS1 [YJR131W] or MNL2 [YLR057W]
   KEGG R06722; MetaNetX MNXR110483
   Note: added after new annotation (PR #142)

Subsystem: N-glycan biosynthesis